Pyrimidine metabolism in Bacteroides sp. UBA7116 & UBA7052 (metagenomic species pangenome msp_0438)
Subsystem of Gut microbiome atlas model msp_0438, a genome-scale metabolic model of Bacteroides sp. UBA7116 & UBA7052 (metagenomic species pangenome msp_0438). It holds 54 reactions.
The model file names no subsystems; reactions are grouped by the subsystem or pathway that their identifiers have in BiGG, VMH, KEGG or MetaCyc, so a group may be only a fragment of its pathway.

1. rxn00107, EC 2.7.4.6
   ATP + 2'-Deoxy-5-hydroxymethylcytidine-5'-diphosphate ⇌ ADP + 2'-Deoxy-5-hydroxymethylcytidine-5'-triphosphate  (cytosol)

2. ATP:nucleoside-diphosphate phosphatransferase, EC 2.7.4.6
   ATP + UDP ⇌ ADP + UTP  (cytosol)

3. UTP:cytidine 5'-phosphotransferase, EC 2.7.1.48
   UTP + Cytidine → UDP + CMP  (cytosol)

4. UTP:ammonia ligase(ADP-forming), EC 6.3.4.2
   ATP + NH3 + UTP ⇌ ADP + Phosphate + CTP + 2 H+  (cytosol)

5. CTP pyrophosphohydrolase, EC 3.6.1.8
   H2O + CTP → PPi + CMP  (cytosol)

6. ATP:nucleoside-diphosphate phosphatransferase, EC 2.7.4.6
   ATP + CDP ⇌ ADP + CTP  (cytosol)

7. UTP:ammonia ligase(ADP-forming), EC 6.3.4.2
   H2O + ATP + L-Glutamine + UTP → ADP + Phosphate + L-Glutamate + CTP + 2 H+  (cytosol)

8. Uridine triphosphate pyrophosphohydrolase, EC 3.6.1.8, 3.6.1.19
   H2O + UTP → PPi + UMP  (cytosol)

9. ATP:nucleoside-phosphate phosphotransferase, EC 2.7.4.4, 2.7.4.14, 2.7.4.22, 2.7.4.-
   ATP + UMP ⇌ ADP + UDP  (cytosol)

10. Uridine 5'-monophosphate phosphohydrolase, EC 3.1.3.5, 3.1.3.5
   H2O + UMP → Phosphate + H+ + Uridine  (cytosol)

11. ATP:uridine 5'-phosphotransferase, EC 2.7.1.48
   ATP + Uridine → ADP + UMP  (cytosol)

12. Orotidine-5'-phosphate carboxy-lyase, EC 4.1.1.23
   H+ + Orotidylic acid ⇌ CO2 + UMP  (cytosol)

13. UTP:uridine 5'-phosphotransferase, EC 2.7.1.48
   UTP + Uridine → UDP + UMP  (cytosol)

14. GTP:uridine 5'-phosphotransferase, EC 2.7.1.48
   GTP + Uridine → GDP + UMP  (cytosol)

15. ITP:uridine 5'-phosphotransferase, EC 2.7.1.48
   ITP + Uridine → IDP + UMP  (cytosol)

16. Uridine:orthophosphate ribosyltransferase, EC 2.4.2.2, 2.4.2.3
   Phosphate + H+ + Uridine ⇌ Uracil + Ribose 1-phosphate  (cytosol)

17. UMP:pyrophosphate phosphoribosyltransferase, EC 2.4.2.9
   Uracil + PRPP → PPi + UMP  (cytosol)

18. deoxyuridine:orthophosphate 2-deoxy-D-ribosyltransferase, EC 2.4.2.1, 2.4.2.4, 2.4.2.23, 2.4.2.2
   Phosphate + H+ + Deoxyuridine ⇌ Uracil + deoxyribose-1-phosphate  (cytosol)

19. dGTP:uridine 5'-phosphotransferase, EC 2.7.1.48
   dGTP + Uridine → UMP + dGDP  (cytosol)

20. dUTP:uridine 5'-phosphotransferase, EC 2.7.1.48
   Uridine + dUTP → UMP + dUDP  (cytosol)

21. ATP:dTMP phosphotransferase, EC 2.7.4.4, 2.7.4.9
   ATP + dUMP ⇌ ADP + dUDP  (cytosol)

22. ATP:nucleoside-diphosphate phosphatransferase, EC 2.7.4.6
   ATP + dUDP ⇌ ADP + dUTP  (cytosol)

23. dUTP nucleotidohydrolase, EC 3.6.1.19, 3.6.1.23
   H2O + dUTP → PPi + dUMP  (cytosol)

24. 5'-nucleotidase (dUMP), EC 3.1.3.5, 3.1.3.5
   H2O + dUMP → Phosphate + H+ + Deoxyuridine  (cytosol)

25. ATP:deoxyuridine 5'-phosphotransferase, EC 2.7.1.21
   ATP + Deoxyuridine → ADP + dUMP  (cytosol)

26. dUTP:cytidine 5'-phosphotransferase, EC 2.7.1.48
   dUTP + Cytidine → CMP + dUDP  (cytosol)

27. Ribonucleotide reductase: UTP, EC 1.17.4.2
   UTP + trdrd → H2O + dUTP + trdox  (cytosol)

28. UDPglucose pyrophosphohydrolase, EC 3.6.1.8, 3.6.1.9, 3.6.1.45
   H2O + UDP-glucose → Glucose-1-phosphate + UMP  (cytosol)

29. Cytidine-5'-monophosphate phosphoribo(deoxyribo)hydrolase, EC 3.2.2.10
   H2O + CMP ⇌ ribose-5-phosphate + Cytosine  (cytosol)

30. Cytosine aminohydrolase, EC 3.5.4.1
   H2O + H+ + Cytosine → NH3 + Uracil  (cytosol)

31. Cytidine-5'-monophosphate phosphohydrolase, EC 3.1.3.5, 3.1.3.5
   H2O + CMP → Phosphate + H+ + Cytidine  (cytosol)

32. ATP:cytidine 5'-phosphotransferase, EC 2.7.1.48
   ATP + Cytidine → ADP + CMP  (cytosol)

33. GTP:cytidine 5'-phosphotransferase, EC 2.7.1.48
   GTP + Cytidine → GDP + CMP  (cytosol)

34. ITP:cytidine 5'-phosphotransferase, EC 2.7.1.48
   ITP + Cytidine → CMP + IDP  (cytosol)

35. Cytidine aminohydrolase, EC 3.5.4.5
   H2O + H+ + Cytidine → NH3 + Uridine  (cytosol)

36. dGTP:cytidine 5'-phosphotransferase, EC 2.7.1.48
   dGTP + Cytidine → CMP + dGDP  (cytosol)

37. ATP:CMP phosphotransferase, EC 2.7.4.14
   ATP + CMP ⇌ ADP + CDP  (cytosol)

38. Carbon-dioxide:L-glutamine amido-ligase (ADP-forming,, EC 6.3.5.5
   H2O + 2 ATP + L-Glutamine + H2CO3 → 2 ADP + Phosphate + L-Glutamate + H+ + Carbamoylphosphate  (cytosol)

39. Carbamoyl-phosphate:L-aspartate carbamoyltransferase, EC 2.1.3.2
   L-Aspartate + Carbamoylphosphate → Phosphate + 2 H+ + N-Carbamoyl-L-aspartate  (cytosol)

40. (S)-Dihydroorotate amidohydrolase, EC 3.5.2.3
   H2O + S-Dihydroorotate ⇌ H+ + N-Carbamoyl-L-aspartate  (cytosol)

41. 5-Methylcytosine aminohydrolase, EC 3.5.4.1
   H2O + H+ + 5-Methylcytosine → NH3 + Thymine  (cytosol)

42. ATP:dTMP phosphotransferase, EC 2.7.4.12, 2.7.4.9
   ATP + dTMP ⇌ ADP + dTDP  (cytosol)

43. 5,6-Dihydrouracil amidohydrolase, EC 3.5.2.2
   H2O + Hydrouracil → H+ + 3-Ureidopropanoate  (cytosol)

44. Deoxycytidine aminohydrolase, EC 3.5.4.14, 3.5.4.5
   H2O + H+ + Deoxycytidine → NH3 + Deoxyuridine  (cytosol)

45. 5,6-Dihydrothymine amidohydrolase, EC 3.5.2.2
   H2O + Dihydrothymine → H+ + 3-Ureidoisobutyrate  (cytosol)

46. 2',3'-Cyclic UMP 3'-nucleotidohydrolase, EC 3.1.4.16
   H2O + 2',3'-Cyclic UMP → 3'-UMP  (cytosol)

47. Uridine 3'-monophosphate phosphohydrolase, EC 3.1.3.6
   H2O + 3'-UMP → Phosphate + H+ + Uridine  (cytosol)

48. 2',3'-Cyclic CMP 3'-nucleotidohydrolase, EC 3.1.4.16
   H2O + 2',3'-Cyclic CMP → 3'-CMP  (cytosol)

49. Cytidine 3'-phosphate phosphohydrolase, EC 3.1.3.6
   H2O + 3'-CMP → Phosphate + H+ + Cytidine  (cytosol)

50. TRDR, EC 1.6.4.5, 1.8.1.9
   NADP + trdrd → NADPH + H+ + trdox  (cytosol)

51. 2'-Deoxyuridine 5'-diphosphate:oxidized-thioredoxin, EC 1.17.4.1
   UDP + trdrd → H2O + dUDP + trdox  (cytosol)

52. (S)-Dihydroorotate:oxygen oxidoreductase, EC 1.3.3.1, 1.3.99.11
   O2 + S-Dihydroorotate → H2O2 + Orotate  (cytosol)

53. (S)-Dihydroorotate:(acceptor) oxidoreductase, EC 1.3.1.14, 1.3.99.11, 1.3.3.2
   NADH + H+ + Orotate → NAD + S-Dihydroorotate  (cytosol)

54. Orotidine-5'-phosphate:pyrophosphate phosphoribosyltransferase, EC 2.4.2.10
   PRPP + Orotate → PPi + Orotidylic acid  (cytosol)